Tyrosine metabolism - Acidovorax sp. JMULE5
KEGG pathway aciv00350
Organism: Acidovorax sp. JMULE5 (Prokaryotes > Bacteria > Betaproteobacteria > Acidovorax)
The steps and any description are KEGG's general ones. This genome's genes are matched to them by orthology.
Only part of this genome's gene assignments is listed here.
Class: Metabolism > Amino acid metabolism

Reactions:
4-Maleylacetoacetate <=> 4-Fumarylacetoacetate (R03181, EC 5.2.1.2). Catalysed by maleylacetoacetate isomerase: maiA (EXV95_05040).
Maleylpyruvate <=> 3-Fumarylpyruvate (R03868, EC 5.2.1.4). Catalysed by maleylpyruvate isomerase: maiA (EXV95_08420).
2-Hydroxyhepta-2,4-dienedioate => 2,4-Dihydroxyhept-2-enedioate. 2-Hydroxyhepta-2,4-dienedioate + H2O <=> 2,4-Dihydroxyhept-2-enedioate (R06897, EC 4.2.1.-). Catalysed by 2-oxo-hept-3-ene-1,7-dioate hydratase: hpaH (EXV95_22350).
2-Oxohept-3-enedioate => 2,4-Dihydroxyhept-2-enedioate. 2-Oxohept-3-enedioate + H2O <=> 2,4-Dihydroxyhept-2-enedioate (R04132, EC 4.2.1.-). Catalysed by 2-oxo-hept-3-ene-1,7-dioate hydratase: hpaH.
3,4-Dihydroxyphenylethyleneglycol <=> 3,4-Dihydroxymandelaldehyde. 3,4-Dihydroxyphenylethyleneglycol + NAD+ <=> 3,4-Dihydroxymandelaldehyde + NADH + H+ (R04880, EC 1.1.1.1). Catalysed by S-(hydroxymethyl)glutathione dehydrogenase / alcohol dehydrogenase: EXV95_00065.
